Tryptophan metabolism in an organism or community that the file does not name
Subsystem of Cupriavidus_1 (cgj-tang/MAMBO_MCMC_run), a genome-scale metabolic model of an organism or community that the file does not name. It holds 4 reactions and 5 genes.
The model file names no subsystems; reactions are grouped by the subsystem or pathway that their identifiers have in BiGG, VMH, KEGG or MetaCyc, so a group may be only a fragment of its pathway.

1. Indole-3-acetamide amidohydrolase (rxn02222_c0), EC 3.5.1.4
   H2O + Indole-3-acetamide -> NH3 + Indoleacetate  (cytosol_0)
   Genes: kb|g.1152.peg.3008

2. 3-Hydroxy-L-kynurenine hydrolase (rxn01930_c0), EC 3.7.1.3
   H2O + 3-Hydroxy-L-kynurenine -> L-Alanine + H+ + 3-Hydroxyanthranilate  (cytosol_0)
   Genes: kb|g.1152.peg.2487

3. L-tryptophan:oxygen 2,3-oxidoreductase (decyclizing) (rxn00478_c0), EC 1.13.11.11, 1.13.11.52
   O2 + L-Tryptophan -> N-Formylkynurenine  (cytosol_0)
   Genes: (kb|g.1152.peg.5942) or (kb|g.1152.peg.2900)

4. N-Formyl-L-kynurenine amidohydrolase (rxn01437_c0), EC 3.5.1.9
   H2O + N-Formylkynurenine <-> Formate + H+ + L-Kynurenine  (cytosol_0)
   Genes: kb|g.1152.peg.2748